One subsystem of Lactobacillus plantarum strain Lp510 (Tjmoutinho/Lactobacillus), a genome-scale metabolic model of Lactiplantibacillus plantarum: 46 reactions and 42 genes.
The model file names no subsystems; reactions are grouped by the subsystem or pathway that their identifiers have in BiGG, VMH, KEGG or MetaCyc, so a group may be only a fragment of its pathway.

1. ATP phosphohydrolase (protein-secreting), EC 3.6.1.15, 3.6.1.3, 3.6.1.5
   H2O + ATP => ADP + Phosphate + H+  (cytosol)
   Genes: 1590_._587_._peg_._3004 or 1590_._587_._peg_._3442

2. ATP:adenylylsulfate 3'-phosphotransferase, EC 2.7.1.25
   ATP + APS <=> ADP + 3-phosphoadenylylsulfate + H+  (cytosol)
   Genes: 1590_._587_._peg_._686

3. guanosine-3',5'-bis(diphosphate) 3'-diphosphohydrolase, EC 3.1.7.2
   H2O + Guanosine 3',5'-bis(diphosphate) => PPi + GDP  (cytosol)
   Genes: 1590_._587_._peg_._1199

4. ATP:AMP phosphotransferase, EC 2.7.4.3
   ATP + AMP + H+ <=> 2 ADP  (cytosol)
   Genes: 1590_._587_._peg_._357

5. 2'-Deoxyguanosine 5'-triphosphate:oxydized-thioredoxin 2'-oxidoreductase, EC 1.17.4.2
   GTP + trdrd => H2O + dGTP + trdox  (cytosol)
   Genes: 1590_._587_._peg_._2025

6. ATP:dGDP phosphotransferase, EC 2.7.4.6
   ATP + dGDP <=> ADP + dGTP  (cytosol)
   Genes: 1590_._587_._peg_._172

7. ATP:deoxyguanosine 5'-phosphotransferase, EC 2.7.1.113
   ATP + Deoxyguanosine <=> ADP + H+ + dGMP  (cytosol)
   Genes: ((1590_._587_._peg_._323 or 1590_._587_._peg_._599) and (1590_._587_._peg_._323 or 1590_._587_._peg_._599)) or (1590_._587_._peg_._323 or 1590_._587_._peg_._599)

8. ATP:(d)GMP phosphotransferase, EC 2.7.4.12, 2.7.4.8
   ATP + H+ + dGMP <=> ADP + dGDP  (cytosol)
   Genes: 1590_._587_._peg_._865 or 1590_._587_._peg_._865

9. Adenosine ribohydrolase, EC 3.2.2.1, 3.2.2.7, 3.2.2.8
   H2O + Adenosine <=> D-Ribose + Adenine  (cytosol)
   Genes: 1590_._587_._peg_._1720

10. Xanthosine ribohydrolase, EC 3.2.2.1, 3.2.2.8
   H2O + Xanthosine <=> D-Ribose + XAN  (cytosol)
   Genes: 1590_._587_._peg_._1720

11. Inosine ribohydrolase, EC 3.2.2.1, 3.2.2.2, 3.2.2.8
   H2O + Inosine <=> D-Ribose + HYXN  (cytosol)
   Genes: 1590_._587_._peg_._1720

12. Guanosine ribohydrolase, EC 3.2.2.1, 3.2.2.8
   H2O + Guanosine <=> D-Ribose + Guanine  (cytosol)
   Genes: 1590_._587_._peg_._1720

13. GMP:diphosphate 5-phospho-alpha-D-ribosyltransferase, EC 2.4.2.22, 2.4.2.7, 2.4.2.8
   PRPP + Guanine => PPi + H+ + GMP  (cytosol)
   Genes: 1590_._587_._peg_._3102

14. inosine-5'-phosphate:NADP+ oxidoreductase (aminating), EC 1.6.6.8, 1.7.1.7
   NADPH + 2 H+ + GMP => NADP + NH3 + IMP  (cytosol)
   Genes: 1590_._587_._peg_._2327

15. IMP:L-aspartate ligase (GDP-forming), EC 6.3.4.4
   GTP + L-Aspartate + IMP => Phosphate + GDP + 2 H+ + Adenylosuccinate  (cytosol)
   Genes: 1590_._587_._peg_._2326

16. N6-(1,2-dicarboxyethyl)AMP AMP-lyase (fumarate-forming), EC 4.3.2.2
   Adenylosuccinate <=> AMP + Fumarate  (cytosol)
   Genes: 1590_._587_._peg_._2325 or 1590_._587_._peg_._2325

17. 1-(5'-Phosphoribosyl)-5-amino-4-(N-succinocarboxamide)-imidazole AMP-lyase, EC 4.3.2.2
   SAICAR <=> H+ + Fumarate + AICAR  (cytosol)
   Genes: 1590_._587_._peg_._2325 or 1590_._587_._peg_._2325

18. 10-Formyltetrahydrofolate:5'-phosphoribosyl-5-amino-4-imidazolecarboxamide formyltransferase, EC 2.1.2.3
   10-Formyltetrahydrofolate + AICAR <=> Tetrahydrofolate + FAICAR  (cytosol)
   Genes: 1590_._587_._peg_._1829 and 1590_._587_._peg_._1829

19. 10-Formyltetrahydrofolate:5'-phosphoribosylglycinamide formyltransferase, EC 2.1.2.2
   10-Formyltetrahydrofolate + GAR <=> H+ + Tetrahydrofolate + N-Formyl-GAR  (cytosol)
   Genes: 1590_._587_._peg_._1830 or 1590_._587_._peg_._1830

20. 5'-Phosphoribosylformylglycinamide:L-glutamine amido-ligase (ADP-forming), EC 6.3.5.3
   H2O + ATP + L-Glutamine + N-Formyl-GAR => ADP + Phosphate + L-Glutamate + H+ + 5'-Phosphoribosylformylglycinamidine  (cytosol)
   Genes: 1590_._587_._peg_._1833 and 1590_._587_._peg_._1834 and 1590_._587_._peg_._1835

21. 2-(Formamido)-N1-(5-phosphoribosyl)acetamidine cyclo-ligase (ADP-forming), EC 6.3.3.1
   ATP + 5'-Phosphoribosylformylglycinamidine <=> ADP + Phosphate + H+ + AIR  (cytosol)
   Genes: 1590_._587_._peg_._1831 or 1590_._587_._peg_._1831

22. IMP 1,2-hydrolase (decyclizing), EC 2.1.2.3, 3.5.4.10
   H2O + IMP <=> FAICAR  (cytosol)
   Genes: 1590_._587_._peg_._1829 and 1590_._587_._peg_._1829

23. IMP:NAD+ oxidoreductase, EC 1.1.1.205
   H2O + NAD + IMP <=> NADH + H+ + XMP  (cytosol)
   Genes: 1590_._587_._peg_._2259

24. ATP:GMP phosphotransferase, EC 2.7.4.8
   ATP + H+ + GMP <=> ADP + GDP  (cytosol)
   Genes: 1590_._587_._peg_._865 or 1590_._587_._peg_._865

25. IMP:diphosphate phospho-D-ribosyltransferase, EC 2.4.2.8
   PRPP + HYXN => PPi + H+ + IMP  (cytosol)
   Genes: 1590_._587_._peg_._3102

26. XMP:pyrophosphate phosphoribosyltransferase, EC 2.4.2.22, 2.4.2.8
   PRPP + XAN => PPi + H+ + XMP  (cytosol)
   Genes: 1590_._587_._peg_._3102 or 1590_._587_._peg_._425

27. Adenine aminohydrolase, EC 3.5.4.2
   H2O + H+ + Adenine => NH3 + HYXN  (cytosol)
   Genes: 1590_._587_._peg_._2378

28. AMP:diphosphate phospho-D-ribosyltransferase, EC 2.4.2.7, 2.4.2.8
   PRPP + Adenine => PPi + AMP + H+  (cytosol)
   Genes: 1590_._587_._peg_._1273 or 1590_._587_._peg_._564

29. 5-phosphoribosylamine:diphosphate phospho-alpha-D-ribosyltransferase (glutamate-amidating), EC 2.4.2.14
   H2O + L-Glutamine + PRPP => PPi + L-Glutamate + H+ + 5-Phosphoribosylamine  (cytosol)
   Genes: 1590_._587_._peg_._1832 or 1590_._587_._peg_._901

30. 5-Phospho-D-ribosylamine:glycine ligase (ADP-forming), EC 6.3.4.13
   ATP + Glycine + 5-Phosphoribosylamine => ADP + Phosphate + H+ + GAR  (cytosol)
   Genes: 1590_._587_._peg_._1828

31. ATP:GDP phosphotransferase, EC 2.7.4.6
   ATP + GDP <=> ADP + GTP  (cytosol)
   Genes: 1590_._587_._peg_._172

32. 1-(5-Phosphoribosyl)-5-amino-4-carboxyimidazole:L-aspartate ligase (ADP-forming), EC 6.3.2.6
   ATP + L-Aspartate + 5'-Phosphoribosyl-4-carboxy-5-aminoimidazole => ADP + Phosphate + H+ + SAICAR  (cytosol)
   Genes: 1590_._587_._peg_._1836 or 1590_._587_._peg_._1831

33. ATP:IDP phosphotransferase, EC 2.7.4.6
   ATP + IDP <=> ADP + ITP  (cytosol)
   Genes: 1590_._587_._peg_._172

34. ADPribose ribophosphohydrolase, EC 3.6.1.-, 3.6.1.13, 3.6.1.21
   H2O + ADPribose => AMP + 2 H+ + ribose-5-phosphate  (cytosol)
   Genes: 1590_._587_._peg_._1357

35. ATP:deoxyadenosine 5'-phosphotransferase, EC 2.7.1.76
   ATP + Deoxyadenosine <=> ADP + H+ + dAMP  (cytosol)
   Genes: (1590_._587_._peg_._323 or 1590_._587_._peg_._599) and (1590_._587_._peg_._323 or 1590_._587_._peg_._599)

36. ATP:dAMP phosphotransferase, EC 2.7.4.11, 2.7.4.3
   ATP + H+ + dAMP <=> ADP + dADP  (cytosol)
   Genes: 1590_._587_._peg_._357

37. ATP:dADP phosphotransferase, EC 2.7.4.6
   ATP + dADP <=> ADP + dATP  (cytosol)
   Genes: 1590_._587_._peg_._172

38. 2'-Deoxyadenosine 5'-diphosphate:oxidized-thioredoxin 2'-oxidoreductase, EC 1.17.4.1
   ADP + trdrd => H2O + dADP + trdox  (cytosol)
   Genes: (1590_._587_._peg_._1790 or 1590_._587_._peg_._2613) and (1590_._587_._peg_._2610 or 1590_._587_._peg_._3241) and (1590_._587_._peg_._2612 or 1590_._587_._peg_._3242)

39. ATP:GTP 3'-diphosphotransferase, EC 2.7.6.5
   ATP + GTP <=> AMP + 2 H+ + Guanosine 5'-triphosphate,3'-diphosphate  (cytosol)
   Genes: 1590_._587_._peg_._1199 or (1590_._587_._peg_._1397 or 1590_._587_._peg_._216)

40. 2',3'-Cyclic AMP 3'-nucleotidohydrolase, EC 3.1.4.16
   H2O + 2',3'-Cyclic AMP => H+ + 3'-AMP  (cytosol)
   Genes: 1590_._587_._peg_._2423

41. 2',3'-Cyclic GMP 3'-nucleotidohydrolase, EC 3.1.4.16
   H2O + 2',3'-Cyclic GMP => H+ + Gp  (cytosol)
   Genes: 1590_._587_._peg_._2423

42. ATP:adenosine 5'-phosphotransferase, EC 2.7.1.20, 2.7.1.74
   ATP + Adenosine <=> ADP + AMP + H+  (cytosol)
   Genes: 1590_._587_._peg_._773

43. 2'-Deoxyguanosine 5'-diphosphate:oxidized-thioredoxin 2'-oxidoreductase, EC 1.17.4.1
   GDP + trdrd => H2O + dGDP + trdox  (cytosol)
   Genes: (1590_._587_._peg_._1790 or 1590_._587_._peg_._2613) and (1590_._587_._peg_._2610 or 1590_._587_._peg_._3241) and (1590_._587_._peg_._2612 or 1590_._587_._peg_._3242)

44. 5-Hydroxyisourate amidohydrolase, EC 3.5.2.17
   H2O + 5-Hydroxyisourate => H+ + 5-Hydroxy-2-oxo-4-ureido-2,5-dihydro-1H-imidazole-5-carboxylate  (cytosol)
   Genes: 1590_._587_._peg_._1816

45. rxn04457
   5-Hydroxy-2-oxo-4-ureido-2,5-dihydro-1H-imidazole-5-carboxylate => CO2 + (R)-Allantoin  (cytosol)

46. 2'-Deoxyadenosine 5'-triphosphate:oxydized-thioredoxin 2'-oxidoreductase, EC 1.17.4.2
   ATP + trdrd => H2O + dATP + trdox  (cytosol)
   Genes: 1590_._587_._peg_._2025

Subsystem: Purine metabolism